A KEGG organism pathway
Organism: Mycolicibacterium moriokaense (Prokaryotes > Bacteria > Actinomycetota > Mycolicibacterium) (part 3 of 3)
The steps and any description are KEGG's general ones. This genome's genes are matched to them by orthology.

Further reactions
* Links 3-Hydroxy-5,9,17-trioxo-4,5:9,10-disecoandrosta-1(10),2-dien-4-oate and 3-[(3aS,4S,7aS)-7a-Methyl-1,5-dioxo-octahydro-1H-inden-4-yl]propanoate. 3-Hydroxy-5,9,17-trioxo-4,5:9,10-disecoandrosta-1(10),2-dien-4-oate + H2O <=> 3-[(3aS,4S,7aS)-7a-Methyl-1,5-dioxo-octahydro-1H-inden-4-yl]propanoate + (2Z,4Z)-2-Hydroxyhexa-2,4-dienoate (R09883, EC 3.7.1.17). Catalysed by 4,5:9,10-diseco-3-hydroxy-5,9,17-trioxoandrosta-1(10),2-diene-4-oate hydrolase: MMOR_11750.
* 3-[(3aS,4S,7aS)-7a-Methyl-1,5-dioxo-octahydro-1H-inden-4-yl]propanoate <=> 3-[(3aS,4S,7aS)-7a-Methyl-1,5-dioxo-octahydro-1H-inden-4-yl]propanoyl-CoA. ATP + 3-[(3aS,4S,7aS)-7a-Methyl-1,5-dioxo-octahydro-1H-inden-4-yl]propanoate + CoA <=> AMP + Diphosphate + 3-[(3aS,4S,7aS)-7a-Methyl-1,5-dioxo-octahydro-1H-inden-4-yl]propanoyl-CoA (R10769, EC 6.2.1.41). Catalysed by HIP---CoA ligase: fadD3 (MMOR_11950), MMOR_24330.
* 3-[(3aS,4S,7aS)-7a-Methyl-1,5-dioxo-octahydro-1H-inden-4-yl]propanoyl-CoA <=> 3-[(3aS,4S,5R,7aS)-5-Hydroxy-7a-methyl-1-oxooctahydro-1H-inden-4-yl]propanoyl-CoA (R13475, EC 1.1.-.-). Catalysed by hydroxylacyl dehydrogenase: MMOR_11970.
* Trimethylamine N-oxide <=> Dimethylamine. Trimethylamine N-oxide <=> Dimethylamine + Formaldehyde (R02512, EC 4.1.2.32). Catalysed by trimethylamine-oxide aldolase: MMOR_34880.
* Cyclohexanone <=> epsilon-Caprolactone. Cyclohexanone + Oxygen + NADPH + H+ <=> epsilon-Caprolactone + NADP+ + H2O (R02231, EC 1.14.13.22). Catalysed by cyclohexanone monooxygenase: MMOR_15380, MMOR_41870.
* epsilon-Caprolactone <=> 6-Hydroxyhexanoic acid. epsilon-Caprolactone + H2O <=> 6-Hydroxyhexanoic acid (R03751, EC 3.1.1.17). Catalysed by gluconolactonase: MMOR_19250.
* N-Succinyl-LL-2,6-diaminoheptanedioate <=> LL-2,6-Diaminoheptanedioate. N-Succinyl-LL-2,6-diaminoheptanedioate + H2O <=> Succinate + LL-2,6-Diaminoheptanedioate (R02734, EC 3.5.1.18). Catalysed by succinyl-diaminopimelate desuccinylase: dapE (MMOR_20730), MMOR_21290.
* LL-2,6-Diaminoheptanedioate <=> meso-2,6-Diaminoheptanedioate (R02735, EC 5.1.1.7). Catalysed by diaminopimelate epimerase: dapF (MMOR_40270).
* meso-2,6-Diaminoheptanedioate <=> L-Lysine. meso-2,6-Diaminoheptanedioate <=> L-Lysine + CO2 (R00451, EC 4.1.1.20). Catalysed by diaminopimelate decarboxylase: MMOR_17320, lysA_1 (MMOR_22070), lysA_2 (MMOR_32660).
* L-Fuculose 1-phosphate <=> (S)-Lactaldehyde + Glycerone phosphate. L-Fuculose 1-phosphate <=> Glycerone phosphate + (S)-Lactaldehyde (R02262, EC 4.1.2.17). Catalysed by L-fuculose-phosphate aldolase: fucA (MMOR_53730).
* 2-Hydroxycyclohexan-1-one <=> 1-Oxa-2-oxo-3-hydroxycycloheptane. NADPH + 2-Hydroxycyclohexan-1-one + H+ + Oxygen <=> NADP+ + 1-Oxa-2-oxo-3-hydroxycycloheptane + H2O (R06622, EC 1.14.13.22). Catalysed by cyclohexanone monooxygenase: MMOR_15380, MMOR_41870.
* 2-Carboxy-2,5-dihydro-5-oxofuran-2-acetate <=> 2-Oxo-2,3-dihydrofuran-5-acetate. 2-Carboxy-2,5-dihydro-5-oxofuran-2-acetate <=> 2-Oxo-2,3-dihydrofuran-5-acetate + CO2 (R03470, EC 4.1.1.44). Catalysed by 4-carboxymuconolactone decarboxylase: MMOR_11010, pcaC_2 (MMOR_12980), pcaC_3 (MMOR_13260), MMOR_23400, MMOR_42180, MMOR_47350.
* D-Allose 6-phosphate <=> D-Allulose 6-phosphate (R09030, EC 5.3.1.6). Catalysed by ribose 5-phosphate isomerase B: rpiB.
* 3-Hydroxy-3-(4-methylpent-3-en-1-yl)glutaryl-CoA <=> 7-Methyl-3-oxo-6-octenoyl-CoA. 3-Hydroxy-3-(4-methylpent-3-en-1-yl)glutaryl-CoA <=> 7-Methyl-3-oxo-6-octenoyl-CoA + Acetate (R08090, EC 4.1.3.4). Catalysed by hydroxymethylglutaryl-CoA lyase: hmgL (MMOR_00970), MMOR_49360.
* 7-Methyl-3-oxo-6-octenoyl-CoA <=> 5-Methylhex-4-enoyl-CoA + Acetyl-CoA. 7-Methyl-3-oxo-6-octenoyl-CoA + CoA <=> 5-Methylhex-4-enoyl-CoA + Acetyl-CoA (R08091, EC 2.3.1.16). Catalysed by acetyl-CoA acyltransferase: MMOR_10290, ltp1_1, MMOR_19870, MMOR_23450, ltp1_2, MMOR_38630, MMOR_45040.
* (2E)-5-Methylhexa-2,4-dienoyl-CoA <=> 3-Hydroxy-5-methylhex-4-enoyl-CoA. (2E)-5-Methylhexa-2,4-dienoyl-CoA + H2O <=> 3-Hydroxy-5-methylhex-4-enoyl-CoA (R08093, EC 4.2.1.17). Catalysed by enoyl-CoA hydratase: MMOR_17900, MMOR_24760, MMOR_37350, echA17; 3-hydroxyacyl-CoA dehydrogenase / enoyl-CoA hydratase / 3-hydroxybutyryl-CoA epimerase: MMOR_14380.
* 3-Hydroxy-5-methylhex-4-enoyl-CoA <=> 5-Methyl-3-oxo-4-hexenoyl-CoA. 3-Hydroxy-5-methylhex-4-enoyl-CoA + NAD+ <=> 5-Methyl-3-oxo-4-hexenoyl-CoA + NADH + H+ (R08094, EC 1.1.1.35). Catalysed by 3-hydroxyacyl-CoA dehydrogenase / enoyl-CoA hydratase / 3-hydroxybutyryl-CoA epimerase: MMOR_14380.
* 5-Methyl-3-oxo-4-hexenoyl-CoA <=> 3-Methylcrotonyl-CoA. 5-Methyl-3-oxo-4-hexenoyl-CoA + CoA <=> 3-Methylcrotonyl-CoA + Acetyl-CoA (R08095, EC 2.3.1.16). Catalysed by acetyl-CoA acyltransferase: MMOR_10290, ltp1_1, MMOR_19870, MMOR_23450, ltp1_2, MMOR_38630, MMOR_45040.
* 4-Hydroxyphenylglyoxylate <=> 4-Hydroxybenzaldehyde. 4-Hydroxyphenylglyoxylate <=> 4-Hydroxybenzaldehyde + CO2 (R02672, EC 4.1.1.7). Catalysed by benzoylformate decarboxylase: MMOR_52780.
* O-Phospho-L-serine <=> 3-Phosphonooxypyruvate. O-Phospho-L-serine + 2-Oxoglutarate <=> 3-Phosphonooxypyruvate + L-Glutamate (R04173, EC 2.6.1.52). Catalysed by phosphoserine aminotransferase: serC (MMOR_14680).
* 2,3,4,5-Tetrahydrodipicolinate <=> (2S,4S)-4-Hydroxy-2,3,4,5-tetrahydrodipicolinate. 2,3,4,5-Tetrahydrodipicolinate + NAD+ + H2O <=> (2S,4S)-4-Hydroxy-2,3,4,5-tetrahydrodipicolinate + NADH + H+ (R04198, EC 1.17.1.8). Catalysed by 4-hydroxy-tetrahydrodipicolinate reductase: dapB_6 (MMOR_40840), dapB_7 (MMOR_45290).
* 2,3,4,5-Tetrahydrodipicolinate <=> (2S,4S)-4-Hydroxy-2,3,4,5-tetrahydrodipicolinate. 2,3,4,5-Tetrahydrodipicolinate + NADP+ + H2O <=> (2S,4S)-4-Hydroxy-2,3,4,5-tetrahydrodipicolinate + NADPH + H+ (R04199, EC 1.17.1.8). Catalysed by 4-hydroxy-tetrahydrodipicolinate reductase: dapB_6, dapB_7.
* Protoanemonin <=> cis-Acetylacrylate. Protoanemonin + H2O <=> cis-Acetylacrylate (R05510, EC 3.1.1.45). Catalysed by carboxymethylenebutenolidase: MMOR_33710, MMOR_35510, MMOR_40780.
* 2,3,4,5-Tetrahydrodipicolinate <=> N-Succinyl-2-L-amino-6-oxoheptanedioate. Succinyl-CoA + 2,3,4,5-Tetrahydrodipicolinate + H2O <=> CoA + N-Succinyl-2-L-amino-6-oxoheptanedioate (R04365, EC 2.3.1.117). Catalysed by 2,3,4,5-tetrahydropyridine-2,6-dicarboxylate N-succinyltransferase: dapD (MMOR_20710).
* N-Succinyl-LL-2,6-diaminoheptanedioate <=> N-Succinyl-2-L-amino-6-oxoheptanedioate. N-Succinyl-LL-2,6-diaminoheptanedioate + 2-Oxoglutarate <=> N-Succinyl-2-L-amino-6-oxoheptanedioate + L-Glutamate (R04475, EC 2.6.1.17). Catalysed by acetylornithine/N-succinyldiaminopimelate aminotransferase: argD (MMOR_31620); N-succinyldiaminopimelate aminotransferase: MMOR_14360.
* cis-4-Carboxymethylenebut-2-en-4-olide <=> 2-Maleylacetate. cis-4-Carboxymethylenebut-2-en-4-olide + H2O <=> 2-Maleylacetate (R03893, EC 3.1.1.45). Catalysed by carboxymethylenebutenolidase: MMOR_33710, MMOR_35510, MMOR_40780.
* 1,2-Dichloroethane <=> 2-Chloroethanol. 1,2-Dichloroethane + H2O <=> 2-Chloroethanol + Hydrochloric acid (R05284, EC 3.8.1.5). Catalysed by haloalkane dehalogenase: dhmA1 (MMOR_22630), dhaA (MMOR_34470).
* Chloroacetaldehyde <=> Chloroacetic acid. Chloroacetaldehyde + NAD+ + H2O <=> Chloroacetic acid + NADH + H+ (R05286, EC 1.2.1.3). Catalysed by aldehyde dehydrogenase (NAD+): MMOR_00860, MMOR_01960, MMOR_03080, MMOR_06070, aldA_1, MMOR_15470, MMOR_19120, MMOR_24100, MMOR_28260, MMOR_32470, MMOR_38730, MMOR_42090, MMOR_42800, MMOR_44880, MMOR_45540, aldA_2, MMOR_47150, MMOR_58300.
* Chloroacetic acid <=> Glycolate. Chloroacetic acid + H2O <=> Glycolate + Hydrochloric acid (R05287, EC 3.8.1.2). Catalysed by 2-haloacid dehalogenase: MMOR_03050, dehII (MMOR_37460).
* trans-1,3-Dichloropropene <=> trans-3-Chloro-2-propene-1-ol. trans-1,3-Dichloropropene + H2O <=> trans-3-Chloro-2-propene-1-ol + Hydrochloric acid (R05367, EC 3.8.1.5). Catalysed by haloalkane dehalogenase: dhmA1, dhaA.
* trans-3-Chloro-2-propene-1-ol <=> trans-3-Chloroallyl aldehyde. trans-3-Chloro-2-propene-1-ol + NAD+ <=> trans-3-Chloroallyl aldehyde + NADH + H+ (R05233, EC 1.1.1.1). Catalysed by alcohol dehydrogenase: MMOR_60330; S-(hydroxymethyl)glutathione dehydrogenase / alcohol dehydrogenase: MMOR_13160; alcohol dehydrogenase, propanol-preferring: adhA, MMOR_55990, MMOR_60530.
* trans-3-Chloroallyl aldehyde <=> trans-3-Chloroacrylic acid. trans-3-Chloroallyl aldehyde + H2O <=> trans-3-Chloroacrylic acid + 2 H+ (R05237, EC 1.2.1.3). Catalysed by aldehyde dehydrogenase (NAD+): MMOR_00860, MMOR_01960, MMOR_03080, MMOR_06070, aldA_1, MMOR_15470, MMOR_19120, MMOR_24100, MMOR_28260, MMOR_32470, MMOR_38730, MMOR_42090, MMOR_42800, MMOR_44880, MMOR_45540, aldA_2, MMOR_47150, MMOR_58300.
* cis-1,3-Dichloropropene <=> cis-3-Chloro-2-propene-1-ol. cis-1,3-Dichloropropene + H2O <=> cis-3-Chloro-2-propene-1-ol + Hydrochloric acid (R05368, EC 3.8.1.5). Catalysed by haloalkane dehalogenase: dhmA1, dhaA.
* cis-3-Chloro-2-propene-1-ol <=> cis-3-Chloroallyl aldehyde. cis-3-Chloro-2-propene-1-ol + NAD+ <=> cis-3-Chloroallyl aldehyde + NADH + H+ (R05234, EC 1.1.1.1). Catalysed by alcohol dehydrogenase: MMOR_60330; S-(hydroxymethyl)glutathione dehydrogenase / alcohol dehydrogenase: MMOR_13160; alcohol dehydrogenase, propanol-preferring: adhA, MMOR_55990, MMOR_60530.
* cis-3-Chloroallyl aldehyde <=> cis-3-Chloroacrylic acid. cis-3-Chloroallyl aldehyde + H2O <=> cis-3-Chloroacrylic acid + 2 H+ (R05238, EC 1.2.1.3). Catalysed by aldehyde dehydrogenase (NAD+): MMOR_00860, MMOR_01960, MMOR_03080, MMOR_06070, aldA_1, MMOR_15470, MMOR_19120, MMOR_24100, MMOR_28260, MMOR_32470, MMOR_38730, MMOR_42090, MMOR_42800, MMOR_44880, MMOR_45540, aldA_2, MMOR_47150, MMOR_58300.
* 1,3,4,6-Tetrachloro-1,4-cyclohexadiene <=> 2,4,5-Trichloro-2,5-cyclohexadiene-1-ol. 1,3,4,6-Tetrachloro-1,4-cyclohexadiene + H2O <=> 2,4,5-Trichloro-2,5-cyclohexadiene-1-ol + Hydrochloric acid (R05369, EC 3.8.1.5). Catalysed by haloalkane dehalogenase: dhmA1, dhaA.
* 2,4,5-Trichloro-2,5-cyclohexadiene-1-ol <=> 2,5-Dichloro-2,5-cyclohexadiene-1,4-diol. 2,4,5-Trichloro-2,5-cyclohexadiene-1-ol + H2O <=> 2,5-Dichloro-2,5-cyclohexadiene-1,4-diol + Hydrochloric acid (R05370, EC 3.8.1.5). Catalysed by haloalkane dehalogenase: dhmA1, dhaA.
* Benzoylacetyl-CoA <=> Benzoyl-CoA. Benzoylacetyl-CoA + CoA <=> Benzoyl-CoA + Acetyl-CoA (R05506, EC 2.3.1.16). Catalysed by acetyl-CoA acyltransferase: MMOR_10290, ltp1_1, MMOR_19870, MMOR_23450, ltp1_2, MMOR_38630, MMOR_45040.
* 3-(2,3-Dihydroxyphenyl)propanoate <=> 2-Hydroxy-6-oxonona-2,4-diene-1,9-dioate. 3-(2,3-Dihydroxyphenyl)propanoate + Oxygen <=> 2-Hydroxy-6-oxonona-2,4-diene-1,9-dioate (R04376, EC 1.13.11.16). Catalysed by 2,3-dihydroxyphenylpropionate 1,2-dioxygenase: mhpB.
* 3-(3-Hydroxyphenyl)propanoic acid <=> 3-(2,3-Dihydroxyphenyl)propanoate. 3-(3-Hydroxyphenyl)propanoic acid + Oxygen + NADH + H+ <=> 3-(2,3-Dihydroxyphenyl)propanoate + H2O + NAD+ (R06786, EC 1.14.13.127). Catalysed by 3-(3-hydroxy-phenyl)propionate hydroxylase: mhpA_1, mhpA_3.
* Phenylpropanoate <=> cis-3-(Carboxy-ethyl)-3,5-cyclo-hexadiene-1,2-diol. Phenylpropanoate + Oxygen + NADH + H+ <=> cis-3-(Carboxy-ethyl)-3,5-cyclo-hexadiene-1,2-diol + NAD+ (R06782, EC 1.14.12.19). Catalysed by 3-phenylpropionate/trans-cinnamate dioxygenase ferredoxin reductase component: MMOR_00820, MMOR_33350, MMOR_55060.
* cis-2-Chloro-4-carboxymethylenebut-2-en-1,4-olide <=> 2-Chloromaleylacetate. cis-2-Chloro-4-carboxymethylenebut-2-en-1,4-olide + H2O <=> 2-Chloromaleylacetate (R05511, EC 3.1.1.45). Catalysed by carboxymethylenebutenolidase: MMOR_33710, MMOR_35510, MMOR_40780.
* trans-4-Carboxymethylenebut-2-en-4-olide <=> 2-Maleylacetate. trans-4-Carboxymethylenebut-2-en-4-olide + H2O <=> 2-Maleylacetate (R06838, EC 3.1.1.45). Catalysed by carboxymethylenebutenolidase: MMOR_33710, MMOR_35510, MMOR_40780.
* Urea-1-carboxylate <=> CO2. Urea-1-carboxylate + H2O <=> 2 CO2 + 2 Ammonia (R00005, EC 3.5.1.54). Catalysed by allophanate hydrolase: MMOR_33510.
* Biuret <=> Urea-1-carboxylate. Biuret + H2O <=> Urea-1-carboxylate + Ammonia (R05563, EC 3.5.1.84). Catalysed by biuret amidohydrolase: MMOR_14390.
* Trimethylamine N-oxide <=> Trimethylamine. Trimethylamine + NADPH + H+ + Oxygen <=> Trimethylamine N-oxide + NADP+ + H2O (R05623, EC 1.14.13.148). Catalysed by trimethylamine monooxygenase: MMOR_34870.
* (R)-Limonene <=> Limonene-1,2-epoxide. (R)-Limonene + NADH + Oxygen + H+ <=> Limonene-1,2-epoxide + NAD+ + H2O (R06398, EC 1.14.13.107). Catalysed by limonene 1,2-monooxygenase: MMOR_47660.
* Limonene-1,2-epoxide <=> Limonene-1,2-diol. Limonene-1,2-epoxide + H2O <=> Limonene-1,2-diol (R05784, EC 3.3.2.8). Catalysed by limonene-1,2-epoxide hydrolase: MMOR_19670, MMOR_25980, ephG (MMOR_40580).
* 2,5-Dichloro-carboxymethylenebut-2-en-4-olide <=> 2,5-Dichloro-4-oxohex-2-enedioate. 2,5-Dichloro-carboxymethylenebut-2-en-4-olide + H2O <=> 2,5-Dichloro-4-oxohex-2-enedioate (R06835, EC 3.1.1.45). Catalysed by carboxymethylenebutenolidase: MMOR_33710, MMOR_35510, MMOR_40780.
* 4'-Hydroxyacetophenone <=> 4-Hydroxyphenyl acetate. 4'-Hydroxyacetophenone + NADPH + H+ + Oxygen <=> 4-Hydroxyphenyl acetate + NADP+ + H2O (R06892, EC 1.14.13.84). Catalysed by 4-hydroxyacetophenone monooxygenase: MMOR_00710, MMOR_10050, MMOR_33780, MMOR_47920.
* 1-Hydroxymethylnaphthalene <=> 1-Naphthaldehyde. 1-Hydroxymethylnaphthalene + NAD+ <=> 1-Naphthaldehyde + NADH + H+ (R06917, EC 1.1.1.1). Catalysed by alcohol dehydrogenase: MMOR_60330; S-(hydroxymethyl)glutathione dehydrogenase / alcohol dehydrogenase: MMOR_13160; alcohol dehydrogenase, propanol-preferring: adhA, MMOR_55990, MMOR_60530.
* (2-Naphthyl)methanol <=> 2-Naphthaldehyde. (2-Naphthyl)methanol + NAD+ <=> 2-Naphthaldehyde + NADH + H+ (R06927, EC 1.1.1.1). Catalysed by alcohol dehydrogenase: MMOR_60330; S-(hydroxymethyl)glutathione dehydrogenase / alcohol dehydrogenase: MMOR_13160; alcohol dehydrogenase, propanol-preferring: adhA, MMOR_55990, MMOR_60530.
* Phenylacetonitrile <=> 2-Phenylacetamide. Phenylacetonitrile + H2O <=> 2-Phenylacetamide (R07854, EC 4.2.1.84). Catalysed by nitrile hydratase subunit alpha: nthA; nitrile hydratase subunit beta: MMOR_55440.
* 2-Phenylacetamide <=> Phenylacetic acid. 2-Phenylacetamide + H2O <=> Phenylacetic acid + Ammonia (R02540, EC 3.5.1.4). Catalysed by amidase: MMOR_06370, MMOR_14420, MMOR_15920, amiB2, MMOR_22670, amiA2, MMOR_42430.
* Phenylacetonitrile <=> Phenylacetic acid. Phenylacetonitrile + 2 H2O <=> Phenylacetic acid + Ammonia (R07855, EC 3.5.5.1). Catalysed by nitrilase: MMOR_47320.
* alpha-Oxo-benzeneacetic acid <=> Benzaldehyde. alpha-Oxo-benzeneacetic acid <=> Benzaldehyde + CO2 (R01764, EC 4.1.1.7). Catalysed by benzoylformate decarboxylase: MMOR_52780.
* beta-1,2,3,4,5,6-Hexachlorocyclohexane <=> beta-2,3,4,5,6-Pentachlorocyclohexanol. beta-1,2,3,4,5,6-Hexachlorocyclohexane + H2O <=> beta-2,3,4,5,6-Pentachlorocyclohexanol + Hydrochloric acid (R07669, EC 3.8.1.5). Catalysed by haloalkane dehalogenase: dhmA1, dhaA.
* beta-2,3,4,5,6-Pentachlorocyclohexanol <=> beta-2,3,5,6-Tetrachloro-1,4-cyclohexanediol. beta-2,3,4,5,6-Pentachlorocyclohexanol + H2O <=> beta-2,3,5,6-Tetrachloro-1,4-cyclohexanediol + Hydrochloric acid (R07670, EC 3.8.1.5). Catalysed by haloalkane dehalogenase: dhmA1, dhaA.
* Bromoxynil <=> 3,5-Dibromo-4-hydroxybenzamide. Bromoxynil + H2O <=> 3,5-Dibromo-4-hydroxybenzamide (R07780, EC 4.2.1.84). Catalysed by nitrile hydratase subunit alpha: nthA; nitrile hydratase subunit beta: MMOR_55440.
* Thiobenzamide <=> Thiobenzamide S-oxide. Thiobenzamide + Oxygen + NADPH + H+ <=> Thiobenzamide S-oxide + NADP+ + H2O (R07836, EC 1.14.13.-). Catalysed by monooxygenase: ethA (MMOR_07310).
* Thiobenzamide S-oxide <=> Thiobenzamide S,S-dioxide. Thiobenzamide S-oxide + NADPH + H+ + Oxygen <=> Thiobenzamide S,S-dioxide + NADP+ + H2O (R07837, EC 1.14.13.-). Catalysed by monooxygenase: ethA.
* Benzonitrile <=> Benzoate. Benzonitrile + 2 H2O <=> Benzoate + Ammonia (R05591, EC 3.5.5.1). Catalysed by nitrilase: MMOR_47320.
* Benzonitrile <=> Benzamide. Benzonitrile + H2O <=> Benzamide (R05596, EC 4.2.1.84). Catalysed by nitrile hydratase subunit alpha: nthA; nitrile hydratase subunit beta: MMOR_55440.
* Benzamide <=> Benzoate. Benzamide + H2O <=> Benzoate + Ammonia (R05590, EC 3.5.1.4). Catalysed by amidase: MMOR_06370, MMOR_14420, MMOR_15920, amiB2, MMOR_22670, amiA2, MMOR_42430.
* 2,4-Diamino-6-nitrotoluene <=> 2,4-Diamino-6-hydroxylaminotoluene (R08034, EC 1.12.99.6). Catalysed by hydrogenase large subunit: MMOR_40440; hydrogenase small subunit: MMOR_40430; uptake hydrogenase small subunit: hybA (MMOR_24920); uptake hydrogenase large subunit: hybC (MMOR_24910).
* Links (R)-(+)-Citronellal and Citronellate. (R)-(+)-Citronellal + NAD+ + H2O <=> Citronellate + NADH + H+ (R08087, EC 1.2.1.-). Catalysed by citronellol/citronellal dehydrogenase: MMOR_22800, MMOR_22900, MMOR_24000, MMOR_50710.
* Links (S)-(-)-Citronellal and Citronellate. (S)-(-)-Citronellal + NAD+ + H2O <=> Citronellate + NADH + H+ (R08096, EC 1.2.1.-). Catalysed by citronellol/citronellal dehydrogenase: MMOR_22800, MMOR_22900, MMOR_24000, MMOR_50710.
* 5-Fluoromuconolactone <=> 2-Maleylacetate. 5-Fluoromuconolactone + H2O <=> 2-Maleylacetate + Hydrofluoric acid (R08120, EC 3.1.1.45). Catalysed by carboxymethylenebutenolidase: MMOR_33710, MMOR_35510, MMOR_40780.
* 4-Fluoromuconolactone <=> 2-Maleylacetate. 4-Fluoromuconolactone + H2O <=> 2-Maleylacetate + Hydrofluoric acid (R08121, EC 3.1.1.45). Catalysed by carboxymethylenebutenolidase: MMOR_33710, MMOR_35510, MMOR_40780.
* 2,3,5-Trichlorodienelactone <=> 2,3,5-Trichloromaleylacetate. 2,3,5-Trichlorodienelactone + H2O <=> 2,3,5-Trichloromaleylacetate (R09136, EC 3.1.1.45). Catalysed by carboxymethylenebutenolidase: MMOR_33710, MMOR_35510, MMOR_40780.
* 3-Chloro-2-methyldienelactone <=> 3-Chloro-2-methylmaleylacetate. 3-Chloro-2-methyldienelactone + H2O <=> 3-Chloro-2-methylmaleylacetate (R09220, EC 3.1.1.45). Catalysed by carboxymethylenebutenolidase: MMOR_33710, MMOR_35510, MMOR_40780.
* 2-Chloro-5-methyl-cis-dienelactone <=> 2-Chloro-5-methylmaleylacetate. 2-Chloro-5-methyl-cis-dienelactone + H2O <=> 2-Chloro-5-methylmaleylacetate (R09222, EC 3.1.1.45). Catalysed by carboxymethylenebutenolidase: MMOR_33710, MMOR_35510, MMOR_40780.
* (S)-Limonene <=> (4S)-Limonene-1,2-epoxide. (S)-Limonene + NADH + H+ + Oxygen <=> (4S)-Limonene-1,2-epoxide + NAD+ + H2O (R09385, EC 1.14.13.107). Catalysed by limonene 1,2-monooxygenase: MMOR_47660.
* (4S)-Limonene-1,2-epoxide <=> (1R,2R,4S)-Limonene-1,2-diol. (4S)-Limonene-1,2-epoxide + H2O <=> (1R,2R,4S)-Limonene-1,2-diol (R09387, EC 3.3.2.8). Catalysed by limonene-1,2-epoxide hydrolase: MMOR_19670, MMOR_25980, ephG.
* (S)-Limonene <=> (4S)-Limonene-1,2-epoxide. (S)-Limonene + NADPH + Oxygen + H+ <=> (4S)-Limonene-1,2-epoxide + NADP+ + H2O (R09389, EC 1.14.13.107). Catalysed by limonene 1,2-monooxygenase: MMOR_47660.
* (R)-Limonene <=> Limonene-1,2-epoxide. (R)-Limonene + NADPH + Oxygen + H+ <=> Limonene-1,2-epoxide + NADP+ + H2O (R09393, EC 1.14.13.107). Catalysed by limonene 1,2-monooxygenase: MMOR_47660.
* Methanesulfonic acid <=> Sulfite. Methanesulfonic acid + NADH + H+ + Oxygen <=> Formaldehyde + NAD+ + Sulfite + H2O (R09513, EC 1.14.13.111). Catalysed by toluene monooxygenase system ferredoxin subunit: MMOR_05350.
* Cholesterol <=> Cholest-4-en-3-one. Cholesterol + NAD+ <=> Cholest-4-en-3-one + NADH + H+ (R09920, EC 1.1.1.145, 5.3.3.1). Catalysed by 3beta-hydroxy-Delta5-steroid dehydrogenase / steroid Delta-isomerase: MMOR_18320.
* 1D-chiro-Inositol <=> 1-Keto-D-chiro-inositol. 1D-chiro-Inositol + NAD+ <=> 1-Keto-D-chiro-inositol + NADH + H+ (R09951, EC 1.1.1.369). Catalysed by myo-inositol 2-dehydrogenase / D-chiro-inositol 1-dehydrogenase: iolG, MMOR_26130.
* 5-Androstene-3,17-dione <=> Androstenedione (R09955, EC 5.3.3.1). Catalysed by steroid Delta-isomerase: MMOR_12410, MMOR_13140, MMOR_18080.
* Links beta-Citronellol and (R)-(+)-Citronellal. beta-Citronellol + NAD+ <=> (R)-(+)-Citronellal + NADH + H+ (R10125, EC 1.1.1.-). Catalysed by citronellol/citronellal dehydrogenase: MMOR_22800, MMOR_22900, MMOR_24000, MMOR_50710.
* Links (-)-Citronellol and (S)-(-)-Citronellal. (-)-Citronellol + NAD+ <=> (S)-(-)-Citronellal + NADH + H+ (R10126, EC 1.1.1.-). Catalysed by citronellol/citronellal dehydrogenase: MMOR_22800, MMOR_22900, MMOR_24000, MMOR_50710.
* Methanesulfonic acid <=> Sulfite. Methanesulfonic acid + Reduced FMN + Oxygen <=> FMN + Sulfite + H2O + Formaldehyde (R10206, EC 1.14.14.34, 1.14.14.5). Catalysed by alkanesulfonate monooxygenase: MMOR_27130, MMOR_27330, MMOR_35390.
* 3,24-Dioxocholest-4-en-26-oyl-CoA <=> 3-Oxochol-4-en-24-oyl-CoA. 3,24-Dioxocholest-4-en-26-oyl-CoA + CoA <=> 3-Oxochol-4-en-24-oyl-CoA + Propanoyl-CoA (R13467, EC 2.3.1.16). Catalysed by acetyl-CoA acyltransferase: MMOR_10290, ltp1_1, MMOR_19870, MMOR_23450, ltp1_2, MMOR_38630, MMOR_45040.
* 3-Oxochol-4-en-24-oyl-CoA <=> 3-Oxochol-4,22-dien-24-oyl-CoA. 3-Oxochol-4-en-24-oyl-CoA + Acceptor <=> 3-Oxochol-4,22-dien-24-oyl-CoA + Reduced acceptor (R13468, EC 1.3.99.-). Catalysed by 3-oxochol-4-en-24-oyl-CoA dehydrogenase: MMOR_11710.
* 3,22-Dioxochol-4-en-24-oyl-CoA <=> 3-Oxopregnene-20-carboxyl-CoA. 3,22-Dioxochol-4-en-24-oyl-CoA + CoA <=> 3-Oxopregnene-20-carboxyl-CoA + Acetyl-CoA (R13471, EC 2.3.1.16). Catalysed by acetyl-CoA acyltransferase: MMOR_10290, ltp1_1, MMOR_19870, MMOR_23450, ltp1_2, MMOR_38630, MMOR_45040.
* 3-Oxo-4,17-pregnadiene-20-carboxyl-CoA <=> 17-Hydroxy-3-oxo-4-pregnene-20-carboxyl-CoA. 3-Oxo-4,17-pregnadiene-20-carboxyl-CoA + H2O <=> 17-Hydroxy-3-oxo-4-pregnene-20-carboxyl-CoA (R13473, EC 4.2.1.-). Catalysed by 3-oxo-4,17-pregnadiene-20-carboxyl-CoA hydratase alpha subunit: MMOR_12200; 3-oxo-4,17-pregnadiene-20-carboxyl-CoA hydratase beta subunit: MMOR_12210.
* 17-Hydroxy-3-oxo-4-pregnene-20-carboxyl-CoA <=> Androstenedione. 17-Hydroxy-3-oxo-4-pregnene-20-carboxyl-CoA <=> Androstenedione + Propanoyl-CoA (R13474, EC 4.1.3.-). Catalysed by 17-hydroxy-3-oxo-4-pregnene-20-carboxyl-CoA lyase: ltp2_1 (MMOR_12220).
* 3-[(3aS,4S,5R,7aS)-5-Hydroxy-7a-methyl-1-oxooctahydro-1H-inden-4-yl]-3-oxopropanoyl-CoA <=> (3aS,4S,5R,7aS)-5-Hydroxy-7a-methyl-1-oxooctahydro-1H-indene-4-carboxyl-CoA + Acetyl-CoA. 3-[(3aS,4S,5R,7aS)-5-Hydroxy-7a-methyl-1-oxooctahydro-1H-inden-4-yl]-3-oxopropanoyl-CoA + CoA <=> (3aS,4S,5R,7aS)-5-Hydroxy-7a-methyl-1-oxooctahydro-1H-indene-4-carboxyl-CoA + Acetyl-CoA (R13479, EC 2.3.1.16). Catalysed by acetyl-CoA acyltransferase: MMOR_10290, ltp1_1, MMOR_19870, MMOR_23450, ltp1_2, MMOR_38630, MMOR_45040.
* (3aS,4S,5R,7aS)-5-Hydroxy-7a-methyl-1-oxooctahydro-1H-indene-4-carboxyl-CoA <=> (7aS)-7a-Methyl-1,5-dioxo-2,3,5,6,7,7a-hexahydro-1H-indene-4-carboxyl-CoA (R13480). Catalysed by hydroxylacyl dehydrogenase: MMOR_11970; acyl-CoA dehydrogenase: MMOR_12090.
* (3R)-2-(2-carboxyethyl)-3-methyl-6-oxocyclohex-1-ene-1-carboxyl-CoA <=> 9-Carboxy-6-methyl-3,7-dioxononanoyl-CoA. (3R)-2-(2-carboxyethyl)-3-methyl-6-oxocyclohex-1-ene-1-carboxyl-CoA + H2O <=> 9-Carboxy-6-methyl-3,7-dioxononanoyl-CoA (R13482, EC 4.1.-.-). Catalysed by COCHEA-CoA hydrolase alpha subunit: MMOR_12110; COCHEA-CoA hydrolase beta subunit: MMOR_12100.
* 9-Carboxy-6-methyl-3,7-dioxononanoyl-CoA <=> 7-Carboxy-4-methyl-5-oxoheptanoyl-CoA. 9-Carboxy-6-methyl-3,7-dioxononanoyl-CoA + CoA <=> 7-Carboxy-4-methyl-5-oxoheptanoyl-CoA + Acetyl-CoA (R13483, EC 2.3.1.16). Catalysed by acetyl-CoA acyltransferase: MMOR_10290, ltp1_1, MMOR_19870, MMOR_23450, ltp1_2, MMOR_38630, MMOR_45040.
* Triuret <=> 1-Carboxybiuret. Triuret + H2O <=> 1-Carboxybiuret + Ammonia (R13636, EC 3.5.2.-). Catalysed by triuret hydrolase: MMOR_33500.

Other genes on the map
* fdxB (MMOR_00810): 2Fe-2S ferredoxin [K04755]
* MMOR_16260: dimethyl sulfone monooxygenase SfnG [K17228; EC 1.14.14.35]
* MMOR_12180: acyl-CoA dehydrogenase [K22821; EC 1.3.99.-]
* fadE29 (MMOR_12190): acyl-CoA dehydrogenase [K22822; EC 1.3.99.-]
* MMOR_11920: 5OH-HIP-CoA dehydrogenase [K28221; EC 1.3.99.-]
* MMOR_12140: 3-hydroxyl acyl-CoA dehydrogenase [K28225; EC 1.1.-.-]
* MMOR_12120: HIEC-CoA hydrolase [K28227; EC 4.1.-.-]
* MMOR_11940: acyl-CoA dehydrogenase [K28230; EC 1.3.99.-]

The pathway described above: Microbial metabolism in diverse environments - Mycolicibacterium moriokaense
KEGG pathway mmor01120

Modules complete in this genome
* Pentose phosphate pathway (Pentose phosphate cycle) (M00004)
* Pentose phosphate pathway, oxidative phase, glucose-6P => ribulose-5P (M00006)
* Pentose phosphate pathway, non-oxidative phase, fructose-6P => ribose-5P (M00007)
* Assimilatory sulfate reduction, sulfate => H2S (M00176)
* Trans-cinnamate degradation, trans-cinnamate => acetyl-CoA (M00545)
* Dissimilatory nitrate reduction, nitrate => ammonia (M00530)
* Phosphate acetyltransferase-acetate kinase pathway, acetyl-CoA => acetate (M00579)
* CAM (Crassulacean acid metabolism), dark (M00168)
* Reductive pentose phosphate cycle (Calvin cycle) (M00165)
